One subsystem of filtered-Reactions.tbl (DriesClose/Validation-PaRMMoSaHN), a genome-scale metabolic model of an organism or community that the file does not name: 3 reactions and 6 genes.

reaction | equation | compartment | EC | gene rule | PMID
1-Deoxy-D-xylulose-5-phosphate pyruvate-lyase (carboxylating) | H+ + Pyruvate + Glyceraldehyde3-phosphate => CO2 + 1-deoxy-D-xylulose5-phosphate | cytosol | 2.2.1.7, 4.1.3.37 | KDHFCO_03955 or KDHFCO_05335 or KDHFCO_05340 | -
RXN-9787 | L-Cysteine + a [ThiI sulfur-carrier protein]-L-cysteine => L-Alanine + a ThiI persulfide | cytosol | 2.8.1.7 | KDHFCO_02625 or KDHFCO_10230 or KDHFCO_10595 | -
RXN-9788 | 2 Reducedferredoxin + a ThiI persulfide + Adenylated-ThiS-Proteins => AMP + 2 Oxidizedferredoxin + a [ThiI sulfur-carrier protein]-L-cysteine + C-terminal Gly-NH-CH(2)-C(O)SH residue | cytosol | 2.8.1.7 | KDHFCO_02625 or KDHFCO_10230 or KDHFCO_10595 | -

Subsystem: thiazole component of thiamine diphosphate biosynthesis II